Transport in Saccharomyces cerevisiae S288C (part 6 of 50)
Subsystem of modelSCE_COL (edkerk/pcSecYeastSpecies), a genome-scale metabolic model of Saccharomyces cerevisiae S288C. It holds 9744 reactions and 290 genes.
The model file names no subsystems; reactions are grouped by the subsystem or pathway that their identifiers have in BiGG, VMH, KEGG or MetaCyc, so a group may be only a fragment of its pathway.

reaction | equation | compartment | EC | gene rule | PMID
r_3686: TAG (1-16:0, 2-16:1, 3-16:1) transport, ER membrane-lipid particle | triglyceride (1-16:0, 2-16:1, 3-16:1) [endoplasmic reticulum membrane] ⇌ triglyceride (1-16:0, 2-16:1, 3-16:1) [lipid particle] | several | - | - | -
r_3687: TAG (1-16:0, 2-16:1, 3-18:0) transport, ER membrane-lipid particle | triglyceride (1-16:0, 2-16:1, 3-18:0) [endoplasmic reticulum membrane] ⇌ triglyceride (1-16:0, 2-16:1, 3-18:0) [lipid particle] | several | - | - | -
r_3688: TAG (1-16:0, 2-16:1, 3-18:1) transport, ER membrane-lipid particle | triglyceride (1-16:0, 2-16:1, 3-18:1) [endoplasmic reticulum membrane] ⇌ triglyceride (1-16:0, 2-16:1, 3-18:1) [lipid particle] | several | - | - | -
r_3689: TAG (1-16:1, 2-16:1, 3-16:0) transport, ER membrane-lipid particle | triglyceride (1-16:1, 2-16:1, 3-16:0) [endoplasmic reticulum membrane] ⇌ triglyceride (1-16:1, 2-16:1, 3-16:0) [lipid particle] | several | - | - | -
r_3690: TAG (1-16:1, 2-16:1, 3-16:1) transport, ER membrane-lipid particle | triglyceride (1-16:1, 2-16:1, 3-16:1) [endoplasmic reticulum membrane] ⇌ triglyceride (1-16:1, 2-16:1, 3-16:1) [lipid particle] | several | - | - | -
r_3691: TAG (1-16:1, 2-16:1, 3-18:0) transport, ER membrane-lipid particle | triglyceride (1-16:1, 2-16:1, 3-18:0) [endoplasmic reticulum membrane] ⇌ triglyceride (1-16:1, 2-16:1, 3-18:0) [lipid particle] | several | - | - | -
r_3692: TAG (1-16:1, 2-16:1, 3-18:1) transport, ER membrane-lipid particle | triglyceride (1-16:1, 2-16:1, 3-18:1) [endoplasmic reticulum membrane] ⇌ triglyceride (1-16:1, 2-16:1, 3-18:1) [lipid particle] | several | - | - | -
r_3693: TAG (1-18:0, 2-16:1, 3-16:0) transport, ER membrane-lipid particle | triglyceride (1-18:0, 2-16:1, 3-16:0) [endoplasmic reticulum membrane] ⇌ triglyceride (1-18:0, 2-16:1, 3-16:0) [lipid particle] | several | - | - | -
r_3694: TAG (1-18:0, 2-16:1, 3-16:1) transport, ER membrane-lipid particle | triglyceride (1-18:0, 2-16:1, 3-16:1) [endoplasmic reticulum membrane] ⇌ triglyceride (1-18:0, 2-16:1, 3-16:1) [lipid particle] | several | - | - | -
r_3695: TAG (1-18:0, 2-16:1, 3-18:0) transport, ER membrane-lipid particle | triglyceride (1-18:0, 2-16:1, 3-18:0) [endoplasmic reticulum membrane] ⇌ triglyceride (1-18:0, 2-16:1, 3-18:0) [lipid particle] | several | - | - | -
r_3696: TAG (1-18:0, 2-16:1, 3-18:1) transport, ER membrane-lipid particle | triglyceride (1-18:0, 2-16:1, 3-18:1) [endoplasmic reticulum membrane] ⇌ triglyceride (1-18:0, 2-16:1, 3-18:1) [lipid particle] | several | - | - | -
r_3697: TAG (1-18:1, 2-16:1, 3-16:0) transport, ER membrane-lipid particle | triglyceride (1-18:1, 2-16:1, 3-16:0) [endoplasmic reticulum membrane] ⇌ triglyceride (1-18:1, 2-16:1, 3-16:0) [lipid particle] | several | - | - | -
r_3698: TAG (1-18:1, 2-16:1, 3-16:1) transport, ER membrane-lipid particle | triglyceride (1-18:1, 2-16:1, 3-16:1) [endoplasmic reticulum membrane] ⇌ triglyceride (1-18:1, 2-16:1, 3-16:1) [lipid particle] | several | - | - | -
r_3699: TAG (1-18:1, 2-16:1, 3-18:0) transport, ER membrane-lipid particle | triglyceride (1-18:1, 2-16:1, 3-18:0) [endoplasmic reticulum membrane] ⇌ triglyceride (1-18:1, 2-16:1, 3-18:0) [lipid particle] | several | - | - | -
r_3700: TAG (1-18:1, 2-16:1, 3-18:1) transport, ER membrane-lipid particle | triglyceride (1-18:1, 2-16:1, 3-18:1) [endoplasmic reticulum membrane] ⇌ triglyceride (1-18:1, 2-16:1, 3-18:1) [lipid particle] | several | - | - | -
r_3701: TAG (1-16:0, 2-18:1, 3-16:0) transport, ER membrane-lipid particle | triglyceride (1-16:0, 2-18:1, 3-16:0) [endoplasmic reticulum membrane] ⇌ triglyceride (1-16:0, 2-18:1, 3-16:0) [lipid particle] | several | - | - | -
r_3702: TAG (1-16:0, 2-18:1, 3-16:1) transport, ER membrane-lipid particle | triglyceride (1-16:0, 2-18:1, 3-16:1) [endoplasmic reticulum membrane] ⇌ triglyceride (1-16:0, 2-18:1, 3-16:1) [lipid particle] | several | - | - | -
r_3703: TAG (1-16:0, 2-18:1, 3-18:0) transport, ER membrane-lipid particle | triglyceride (1-16:0, 2-18:1, 3-18:0) [endoplasmic reticulum membrane] ⇌ triglyceride (1-16:0, 2-18:1, 3-18:0) [lipid particle] | several | - | - | -
r_3704: TAG (1-16:0, 2-18:1, 3-18:1) transport, ER membrane-lipid particle | triglyceride (1-16:0, 2-18:1, 3-18:1) [endoplasmic reticulum membrane] ⇌ triglyceride (1-16:0, 2-18:1, 3-18:1) [lipid particle] | several | - | - | -
r_3705: TAG (1-16:1, 2-18:1, 3-16:0) transport, ER membrane-lipid particle | triglyceride (1-16:1, 2-18:1, 3-16:0) [endoplasmic reticulum membrane] ⇌ triglyceride (1-16:1, 2-18:1, 3-16:0) [lipid particle] | several | - | - | -
r_3706: TAG (1-16:1, 2-18:1, 3-16:1) transport, ER membrane-lipid particle | triglyceride (1-16:1, 2-18:1, 3-16:1) [endoplasmic reticulum membrane] ⇌ triglyceride (1-16:1, 2-18:1, 3-16:1) [lipid particle] | several | - | - | -
r_3707: TAG (1-16:1, 2-18:1, 3-18:0) transport, ER membrane-lipid particle | triglyceride (1-16:1, 2-18:1, 3-18:0) [endoplasmic reticulum membrane] ⇌ triglyceride (1-16:1, 2-18:1, 3-18:0) [lipid particle] | several | - | - | -
r_3708: TAG (1-16:1, 2-18:1, 3-18:1) transport, ER membrane-lipid particle | triglyceride (1-16:1, 2-18:1, 3-18:1) [endoplasmic reticulum membrane] ⇌ triglyceride (1-16:1, 2-18:1, 3-18:1) [lipid particle] | several | - | - | -
r_3709: TAG (1-18:0, 2-18:1, 3-16:0) transport, ER membrane-lipid particle | triglyceride (1-18:0, 2-18:1, 3-16:0) [endoplasmic reticulum membrane] ⇌ triglyceride (1-18:0, 2-18:1, 3-16:0) [lipid particle] | several | - | - | -
r_3710: TAG (1-18:0, 2-18:1, 3-16:1) transport, ER membrane-lipid particle | triglyceride (1-18:0, 2-18:1, 3-16:1) [endoplasmic reticulum membrane] ⇌ triglyceride (1-18:0, 2-18:1, 3-16:1) [lipid particle] | several | - | - | -
r_3711: TAG (1-18:0, 2-18:1, 3-18:0) transport, ER membrane-lipid particle | triglyceride (1-18:0, 2-18:1, 3-18:0) [endoplasmic reticulum membrane] ⇌ triglyceride (1-18:0, 2-18:1, 3-18:0) [lipid particle] | several | - | - | -
r_3712: TAG (1-18:0, 2-18:1, 3-18:1) transport, ER membrane-lipid particle | triglyceride (1-18:0, 2-18:1, 3-18:1) [endoplasmic reticulum membrane] ⇌ triglyceride (1-18:0, 2-18:1, 3-18:1) [lipid particle] | several | - | - | -
r_3713: TAG (1-18:1, 2-18:1, 3-16:0) transport, ER membrane-lipid particle | triglyceride (1-18:1, 2-18:1, 3-16:0) [endoplasmic reticulum membrane] ⇌ triglyceride (1-18:1, 2-18:1, 3-16:0) [lipid particle] | several | - | - | -
r_3714: TAG (1-18:1, 2-18:1, 3-16:1) transport, ER membrane-lipid particle | triglyceride (1-18:1, 2-18:1, 3-16:1) [endoplasmic reticulum membrane] ⇌ triglyceride (1-18:1, 2-18:1, 3-16:1) [lipid particle] | several | - | - | -
r_3715: TAG (1-18:1, 2-18:1, 3-18:0) transport, ER membrane-lipid particle | triglyceride (1-18:1, 2-18:1, 3-18:0) [endoplasmic reticulum membrane] ⇌ triglyceride (1-18:1, 2-18:1, 3-18:0) [lipid particle] | several | - | - | -
r_3716: TAG (1-18:1, 2-18:1, 3-18:1) transport, ER membrane-lipid particle | triglyceride (1-18:1, 2-18:1, 3-18:1) [endoplasmic reticulum membrane] ⇌ triglyceride (1-18:1, 2-18:1, 3-18:1) [lipid particle] | several | - | - | -
r_3721: ergosteryl palmitoleate transport, ER membrane-lipid particle | ergosteryl palmitoleate [endoplasmic reticulum membrane] ⇌ ergosteryl palmitoleate [lipid particle] | several | - | - | -
r_3722: ergosteryl oleate transport, ER membrane-lipid particle | ergosteryl oleate [endoplasmic reticulum membrane] ⇌ ergosteryl oleate [lipid particle] | several | - | - | -
r_3723: episteryl palmitoleate transport, ER membrane-lipid particle | episteryl palmitoleate [endoplasmic reticulum membrane] ⇌ episteryl palmitoleate [lipid particle] | several | - | - | -
r_3724: episteryl oleate transport, ER membrane-lipid particle | episteryl oleate [endoplasmic reticulum membrane] ⇌ episteryl oleate [lipid particle] | several | - | - | -
r_3725: fecosteryl palmitoleate transport, ER membrane-lipid particle | fecosteryl palmitoleate [endoplasmic reticulum membrane] ⇌ fecosteryl palmitoleate [lipid particle] | several | - | - | -
r_3726: fecosteryl oleate transport, ER membrane-lipid particle | fecosteryl oleate [endoplasmic reticulum membrane] ⇌ fecosteryl oleate [lipid particle] | several | - | - | -
r_3727: lanosteryl palmitoleate transport, ER membrane-lipid particle | lanosteryl palmitoleate [endoplasmic reticulum membrane] ⇌ lanosteryl palmitoleate [lipid particle] | several | - | - | -
r_3728: lanosteryl oleate transport, ER membrane-lipid particle | lanosteryl oleate [endoplasmic reticulum membrane] ⇌ lanosteryl oleate [lipid particle] | several | - | - | -
r_3729: zymosteryl palmitoleate transport, ER membrane-lipid particle | zymosteryl palmitoleate [endoplasmic reticulum membrane] ⇌ zymosteryl palmitoleate [lipid particle] | several | - | - | -
r_3730: zymosteryl oleate transport, ER membrane-lipid particle | zymosteryl oleate [endoplasmic reticulum membrane] ⇌ zymosteryl oleate [lipid particle] | several | - | - | -
r_3731: phosphatidylcholine (1-16:0, 2-16:1) transport, ER membrane-lipid particle | phosphatidylcholine (1-16:0, 2-16:1) [endoplasmic reticulum membrane] ⇌ phosphatidylcholine (1-16:0, 2-16:1) [lipid particle] | several | - | - | -
r_3732: phosphatidylcholine (1-16:1, 2-16:1) transport, ER membrane-lipid particle | phosphatidylcholine (1-16:1, 2-16:1) [endoplasmic reticulum membrane] ⇌ phosphatidylcholine (1-16:1, 2-16:1) [lipid particle] | several | - | - | -
r_3733: phosphatidylcholine (1-18:0, 2-16:1) transport, ER membrane-lipid particle | phosphatidylcholine (1-18:0, 2-16:1) [endoplasmic reticulum membrane] ⇌ phosphatidylcholine (1-18:0, 2-16:1) [lipid particle] | several | - | - | -
r_3734: phosphatidylcholine (1-18:1, 2-16:1) transport, ER membrane-lipid particle | phosphatidylcholine (1-18:1, 2-16:1) [endoplasmic reticulum membrane] ⇌ phosphatidylcholine (1-18:1, 2-16:1) [lipid particle] | several | - | - | -
r_3735: phosphatidylcholine (1-16:0, 2-18:1) transport, ER membrane-lipid particle | phosphatidylcholine (1-16:0, 2-18:1) [endoplasmic reticulum membrane] ⇌ phosphatidylcholine (1-16:0, 2-18:1) [lipid particle] | several | - | - | -
r_3736: phosphatidylcholine (1-16:1, 2-18:1) transport, ER membrane-lipid particle | phosphatidylcholine (1-16:1, 2-18:1) [endoplasmic reticulum membrane] ⇌ phosphatidylcholine (1-16:1, 2-18:1) [lipid particle] | several | - | - | -
r_3737: phosphatidylcholine (1-18:0, 2-18:1) transport, ER membrane-lipid particle | phosphatidylcholine (1-18:0, 2-18:1) [endoplasmic reticulum membrane] ⇌ phosphatidylcholine (1-18:0, 2-18:1) [lipid particle] | several | - | - | -
r_3738: phosphatidylcholine (1-18:1, 2-18:1) transport, ER membrane-lipid particle | phosphatidylcholine (1-18:1, 2-18:1) [endoplasmic reticulum membrane] ⇌ phosphatidylcholine (1-18:1, 2-18:1) [lipid particle] | several | - | - | -
r_3747: 1-acylglycerophosphocholine (16:0) transport, ER membrane-lipid particle | 1-acylglycerophosphocholine (16:0) [endoplasmic reticulum membrane] ⇌ 1-acylglycerophosphocholine (16:0) [lipid particle] | several | - | - | -
r_3748: 1-acylglycerophosphocholine (16:1) transport, ER membrane-lipid particle | 1-acylglycerophosphocholine (16:1) [endoplasmic reticulum membrane] ⇌ 1-acylglycerophosphocholine (16:1) [lipid particle] | several | - | - | -
r_3749: 1-acylglycerophosphocholine (18:0) transport, ER membrane-lipid particle | 1-acylglycerophosphocholine (18:0) [endoplasmic reticulum membrane] ⇌ 1-acylglycerophosphocholine (18:0) [lipid particle] | several | - | - | -
r_3750: 1-acylglycerophosphocholine (18:1) transport, ER membrane-lipid particle | 1-acylglycerophosphocholine (18:1) [endoplasmic reticulum membrane] ⇌ 1-acylglycerophosphocholine (18:1) [lipid particle] | several | - | - | -
r_3751: 1-acylglycerophosphoethanolamine (16:0) transport, ER membrane-lipid particle | 1-acylglycerophosphoethanolamine (16:0) [endoplasmic reticulum membrane] ⇌ 1-acylglycerophosphoethanolamine (16:0) [lipid particle] | several | - | - | -
r_3752: 1-acylglycerophosphoethanolamine (16:1) transport, ER membrane-lipid particle | 1-acylglycerophosphoethanolamine (16:1) [endoplasmic reticulum membrane] ⇌ 1-acylglycerophosphoethanolamine (16:1) [lipid particle] | several | - | - | -
r_3753: 1-acylglycerophosphoethanolamine (18:0) transport, ER membrane-lipid particle | 1-acylglycerophosphoethanolamine (18:0) [endoplasmic reticulum membrane] ⇌ 1-acylglycerophosphoethanolamine (18:0) [lipid particle] | several | - | - | -
r_3754: 1-acylglycerophosphoethanolamine (18:1) transport, ER membrane-lipid particle | 1-acylglycerophosphoethanolamine (18:1) [endoplasmic reticulum membrane] ⇌ 1-acylglycerophosphoethanolamine (18:1) [lipid particle] | several | - | - | -
r_3755: phosphatidate (1-16:0, 2-18:1) transport, lipid particle-ER membrane | phosphatidate (1-16:0, 2-18:1) [lipid particle] ⇌ phosphatidate (1-16:0, 2-18:1) [endoplasmic reticulum membrane] | several | - | - | -
r_3763: phosphatidate (1-16:0, 2-18:1) transport, ER membrane-mitochondrial membrane | phosphatidate (1-16:0, 2-18:1) [endoplasmic reticulum membrane] ⇌ phosphatidate (1-16:0, 2-18:1) [mitochondrial membrane] | several | - | - | -
r_3801: phosphatidate (1-16:0, 2-18:1) transport, ER membrane-Golgi membrane | phosphatidate (1-16:0, 2-18:1) [endoplasmic reticulum membrane] ⇌ phosphatidate (1-16:0, 2-18:1) [Golgi membrane] | several | - | - | -
r_3833: phosphatidate (1-16:0, 2-18:1) transport, ER membrane-vacuolar membrane | phosphatidate (1-16:0, 2-18:1) [endoplasmic reticulum membrane] ⇌ phosphatidate (1-16:0, 2-18:1) [vacuolar membrane] | several | - | - | -
r_3907: phosphatidate (1-16:0, 2-18:1) transport, cell envelope-ER membrane | phosphatidate (1-16:0, 2-18:1) [cell envelope] ⇌ phosphatidate (1-16:0, 2-18:1) [endoplasmic reticulum membrane] | several | - | - | -
r_4081: phosphatidate (1-16:0, 2-18:1) [endoplasmic reticulum membrane] SLIME rxn | phosphatidate (1-16:0, 2-18:1) [endoplasmic reticulum membrane] → 0.256429 C16:0 chain [cytoplasm] + 0.282467 C18:1 chain [cytoplasm] + 0.67494 phosphatidate backbone [endoplasmic reticulum membrane] | several | - | - | -
r_4057: phosphatidate transport | phosphatidate backbone [endoplasmic reticulum membrane] → phosphatidate backbone [cytoplasm] | several | - | - | -
r_3756: phosphatidate (1-16:1, 2-18:1) transport, lipid particle-ER membrane | phosphatidate (1-16:1, 2-18:1) [lipid particle] ⇌ phosphatidate (1-16:1, 2-18:1) [endoplasmic reticulum membrane] | several | - | - | -
r_3764: phosphatidate (1-16:1, 2-18:1) transport, ER membrane-mitochondrial membrane | phosphatidate (1-16:1, 2-18:1) [endoplasmic reticulum membrane] ⇌ phosphatidate (1-16:1, 2-18:1) [mitochondrial membrane] | several | - | - | -
r_3802: phosphatidate (1-16:1, 2-18:1) transport, ER membrane-Golgi membrane | phosphatidate (1-16:1, 2-18:1) [endoplasmic reticulum membrane] ⇌ phosphatidate (1-16:1, 2-18:1) [Golgi membrane] | several | - | - | -
r_3834: phosphatidate (1-16:1, 2-18:1) transport, ER membrane-vacuolar membrane | phosphatidate (1-16:1, 2-18:1) [endoplasmic reticulum membrane] ⇌ phosphatidate (1-16:1, 2-18:1) [vacuolar membrane] | several | - | - | -
r_3908: phosphatidate (1-16:1, 2-18:1) transport, cell envelope-ER membrane | phosphatidate (1-16:1, 2-18:1) [cell envelope] ⇌ phosphatidate (1-16:1, 2-18:1) [endoplasmic reticulum membrane] | several | - | - | -
r_4083: phosphatidate (1-16:1, 2-18:1) [endoplasmic reticulum membrane] SLIME rxn | phosphatidate (1-16:1, 2-18:1) [endoplasmic reticulum membrane] → 0.254413 C16:1 chain [cytoplasm] + 0.282467 C18:1 chain [cytoplasm] + 0.672924 phosphatidate backbone [endoplasmic reticulum membrane] | several | - | - | -
r_3757: phosphatidate (1-18:0, 2-18:1) transport, lipid particle-ER membrane | phosphatidate (1-18:0, 2-18:1) [lipid particle] ⇌ phosphatidate (1-18:0, 2-18:1) [endoplasmic reticulum membrane] | several | - | - | -
r_3803: phosphatidate (1-18:0, 2-18:1) transport, ER membrane-Golgi membrane | phosphatidate (1-18:0, 2-18:1) [endoplasmic reticulum membrane] ⇌ phosphatidate (1-18:0, 2-18:1) [Golgi membrane] | several | - | - | -
r_3835: phosphatidate (1-18:0, 2-18:1) transport, ER membrane-vacuolar membrane | phosphatidate (1-18:0, 2-18:1) [endoplasmic reticulum membrane] ⇌ phosphatidate (1-18:0, 2-18:1) [vacuolar membrane] | several | - | - | -
r_3909: phosphatidate (1-18:0, 2-18:1) transport, cell envelope-ER membrane | phosphatidate (1-18:0, 2-18:1) [cell envelope] ⇌ phosphatidate (1-18:0, 2-18:1) [endoplasmic reticulum membrane] | several | - | - | -
r_4085: phosphatidate (1-18:0, 2-18:1) [endoplasmic reticulum membrane] SLIME rxn | phosphatidate (1-18:0, 2-18:1) [endoplasmic reticulum membrane] → 0.284483 C18:0 chain [cytoplasm] + 0.282467 C18:1 chain [cytoplasm] + 0.702993 phosphatidate backbone [endoplasmic reticulum membrane] | several | - | - | -
r_3758: phosphatidate (1-18:1, 2-18:1) transport, lipid particle-ER membrane | phosphatidate (1-18:1, 2-18:1) [lipid particle] ⇌ phosphatidate (1-18:1, 2-18:1) [endoplasmic reticulum membrane] | several | - | - | -
r_3804: phosphatidate (1-18:1, 2-18:1) transport, ER membrane-Golgi membrane | phosphatidate (1-18:1, 2-18:1) [endoplasmic reticulum membrane] ⇌ phosphatidate (1-18:1, 2-18:1) [Golgi membrane] | several | - | - | -
r_3836: phosphatidate (1-18:1, 2-18:1) transport, ER membrane-vacuolar membrane | phosphatidate (1-18:1, 2-18:1) [endoplasmic reticulum membrane] ⇌ phosphatidate (1-18:1, 2-18:1) [vacuolar membrane] | several | - | - | -
r_3910: phosphatidate (1-18:1, 2-18:1) transport, cell envelope-ER membrane | phosphatidate (1-18:1, 2-18:1) [cell envelope] ⇌ phosphatidate (1-18:1, 2-18:1) [endoplasmic reticulum membrane] | several | - | - | -
r_4087: phosphatidate (1-18:1, 2-18:1) [endoplasmic reticulum membrane] SLIME rxn | phosphatidate (1-18:1, 2-18:1) [endoplasmic reticulum membrane] → 0.564934 C18:1 chain [cytoplasm] + 0.700978 phosphatidate backbone [endoplasmic reticulum membrane] | several | - | - | -
r_3773: phosphatidylethanolamine (1-16:0, 2-16:1) transport, mitochondrial membrane-ER membrane | phosphatidylethanolamine (1-16:0, 2-16:1) [mitochondrial membrane] ⇌ phosphatidylethanolamine (1-16:0, 2-16:1) [endoplasmic reticulum membrane] | several | - | - | -
r_3739: phosphatidylethanolamine (1-16:0, 2-16:1) transport, ER membrane-lipid particle | phosphatidylethanolamine (1-16:0, 2-16:1) [endoplasmic reticulum membrane] ⇌ phosphatidylethanolamine (1-16:0, 2-16:1) [lipid particle] | several | - | - | -
r_3821_rvs: phosphatidylethanolamine (1-16:0, 2-16:1) transport, Golgi membrane-ER membrane | phosphatidylethanolamine (1-16:0, 2-16:1) [endoplasmic reticulum membrane] → phosphatidylethanolamine (1-16:0, 2-16:1) [Golgi membrane] | several | - | DRS2 | -
r_3821_fwd: phosphatidylethanolamine (1-16:0, 2-16:1) transport, Golgi membrane-ER membrane | phosphatidylethanolamine (1-16:0, 2-16:1) [Golgi membrane] → phosphatidylethanolamine (1-16:0, 2-16:1) [endoplasmic reticulum membrane] | several | - | DRS2 | -
r_3853: phosphatidylethanolamine (1-16:0, 2-16:1) transport, vacuolar membrane-ER membrane | phosphatidylethanolamine (1-16:0, 2-16:1) [vacuolar membrane] ⇌ phosphatidylethanolamine (1-16:0, 2-16:1) [endoplasmic reticulum membrane] | several | - | - | -
r_3885_fwd: phosphatidylethanolamine (1-16:0, 2-16:1) transport, ER membrane-cell envelope | phosphatidylethanolamine (1-16:0, 2-16:1) [endoplasmic reticulum membrane] → phosphatidylethanolamine (1-16:0, 2-16:1) [cell envelope] | several | - | DRS2 | -
r_3885_rvs: phosphatidylethanolamine (1-16:0, 2-16:1) transport, ER membrane-cell envelope | phosphatidylethanolamine (1-16:0, 2-16:1) [cell envelope] → phosphatidylethanolamine (1-16:0, 2-16:1) [endoplasmic reticulum membrane] | several | - | DRS2 | -
r_3997: phosphatidylethanolamine (1-16:0, 2-16:1) [endoplasmic reticulum membrane] SLIME rxn | phosphatidylethanolamine (1-16:0, 2-16:1) [endoplasmic reticulum membrane] → 0.256429 C16:0 chain [cytoplasm] + 0.254413 C16:1 chain [cytoplasm] + 0.689954 phosphatidylethanolamine backbone [endoplasmic reticulum membrane] | several | - | - | -
r_4005: phosphatidylethanolamine transport, ER membrane-cytoplasm | phosphatidylethanolamine backbone [endoplasmic reticulum membrane] ⇌ phosphatidylethanolamine backbone [cytoplasm] | several | - | - | -
r_3774: phosphatidylethanolamine (1-16:1, 2-16:1) transport, mitochondrial membrane-ER membrane | phosphatidylethanolamine (1-16:1, 2-16:1) [mitochondrial membrane] ⇌ phosphatidylethanolamine (1-16:1, 2-16:1) [endoplasmic reticulum membrane] | several | - | - | -
r_3740: phosphatidylethanolamine (1-16:1, 2-16:1) transport, ER membrane-lipid particle | phosphatidylethanolamine (1-16:1, 2-16:1) [endoplasmic reticulum membrane] ⇌ phosphatidylethanolamine (1-16:1, 2-16:1) [lipid particle] | several | - | - | -
r_3822_rvs: phosphatidylethanolamine (1-16:1, 2-16:1) transport, Golgi membrane-ER membrane | phosphatidylethanolamine (1-16:1, 2-16:1) [endoplasmic reticulum membrane] → phosphatidylethanolamine (1-16:1, 2-16:1) [Golgi membrane] | several | - | DRS2 | -
r_3822_fwd: phosphatidylethanolamine (1-16:1, 2-16:1) transport, Golgi membrane-ER membrane | phosphatidylethanolamine (1-16:1, 2-16:1) [Golgi membrane] → phosphatidylethanolamine (1-16:1, 2-16:1) [endoplasmic reticulum membrane] | several | - | DRS2 | -
r_3854: phosphatidylethanolamine (1-16:1, 2-16:1) transport, vacuolar membrane-ER membrane | phosphatidylethanolamine (1-16:1, 2-16:1) [vacuolar membrane] ⇌ phosphatidylethanolamine (1-16:1, 2-16:1) [endoplasmic reticulum membrane] | several | - | - | -
r_3886_fwd: phosphatidylethanolamine (1-16:1, 2-16:1) transport, ER membrane-cell envelope | phosphatidylethanolamine (1-16:1, 2-16:1) [endoplasmic reticulum membrane] → phosphatidylethanolamine (1-16:1, 2-16:1) [cell envelope] | several | - | DRS2 | -
r_3886_rvs: phosphatidylethanolamine (1-16:1, 2-16:1) transport, ER membrane-cell envelope | phosphatidylethanolamine (1-16:1, 2-16:1) [cell envelope] → phosphatidylethanolamine (1-16:1, 2-16:1) [endoplasmic reticulum membrane] | several | - | DRS2 | -
r_3998: phosphatidylethanolamine (1-16:1, 2-16:1) [endoplasmic reticulum membrane] SLIME rxn | phosphatidylethanolamine (1-16:1, 2-16:1) [endoplasmic reticulum membrane] → 0.508826 C16:1 chain [cytoplasm] + 0.687939 phosphatidylethanolamine backbone [endoplasmic reticulum membrane] | several | - | - | -
r_4705: GPI-anchor assembly, step 6 | phosphatidylethanolamine (1-16:1, 2-16:1) [endoplasmic reticulum membrane] + 6-O-(alpha-D-mannosyl-(1-4)-alpha-D-glucosaminyl)-O-acyl-1-phosphatidyl-1D-myo-inositol [endoplasmic reticulum] → diglyceride (1-16:1, 2-16:1) [endoplasmic reticulum membrane] + 6-O-{2-O-((2-aminoethyl)phosphoryl)-alpha-D-mannosyl-(1-4)-alpha-D-glucosaminyl}-O-acyl-1-phosphatidyl-1D-myo-inositol [endoplasmic reticulum] | several | - | MCD4 | -
r_4709_1: GPI-anchor assembly, step 10 | phosphatidylethanolamine (1-16:1, 2-16:1) [endoplasmic reticulum membrane] + 6-O-alpha-D-mannosyl-(1-2)-{alpha-D-mannosyl-(1-2)-alpha-D-mannosyl-(1-6)-2-O-((2-aminoethyl)phosphoryl)-alpha-D-mannosyl-(1-4)-alpha-D-glucosaminyl}-O-acyl-1-phosphatidyl-1D-myo-inositol [endoplasmic reticulum] → diglyceride (1-16:1, 2-16:1) [endoplasmic reticulum membrane] + 6-O-alpha-D-mannosyl-(1-2)-{alpha-D-mannosyl-2-O-((2-aminoethyl)phosphoryl)-(1-2)-alpha-D-mannosyl-(1-6)-2-O-((2-aminoethyl)phosphoryl)-alpha-D-mannosyl-(1-4)-alpha-D-glucosaminyl}-O-acyl-1-phosphatidyl-1D-myo-inositol [endoplasmic reticulum] | several | - | GPI13 | -
r_4710_1: GPI-anchor assembly, step 11 | phosphatidylethanolamine (1-16:1, 2-16:1) [endoplasmic reticulum membrane] + 6-O-alpha-D-mannosyl-(1-2)-{alpha-D-mannosyl-2-O-((2-aminoethyl)phosphoryl)-(1-2)-alpha-D-mannosyl-(1-6)-2-O-((2-aminoethyl)phosphoryl)-alpha-D-mannosyl-(1-4)-alpha-D-glucosaminyl}-O-acyl-1-phosphatidyl-1D-myo-inositol [endoplasmic reticulum] → diglyceride (1-16:1, 2-16:1) [endoplasmic reticulum membrane] + 6-O-2-O-((2-aminoethyl)phosphoryl)-alpha-D-mannosyl-(1-2)-{alpha-D-mannosyl-2-O-((2-aminoethyl)phosphoryl)-(1-2)-alpha-D-mannosyl-(1-6)-2-O-((2-aminoethyl)phosphoryl)-alpha-D-mannosyl-(1-4)-alpha-D-glucosaminyl}-O-acyl-1-phosphatidyl-1D-myo-inositol [endoplasmic reticulum] | several | - | LAS21 | -
r_4710_2: GPI-anchor assembly, step 11 | phosphatidylethanolamine (1-16:1, 2-16:1) [endoplasmic reticulum membrane] + 6-O-alpha-D-mannosyl-(1-2)-{alpha-D-mannosyl-2-O-((2-aminoethyl)phosphoryl)-(1-2)-alpha-D-mannosyl-(1-6)-2-O-((2-aminoethyl)phosphoryl)-alpha-D-mannosyl-(1-4)-alpha-D-glucosaminyl}-O-acyl-1-phosphatidyl-1D-myo-inositol [endoplasmic reticulum] → diglyceride (1-16:1, 2-16:1) [endoplasmic reticulum membrane] + 6-O-2-O-((2-aminoethyl)phosphoryl)-alpha-D-mannosyl-(1-2)-{alpha-D-mannosyl-2-O-((2-aminoethyl)phosphoryl)-(1-2)-alpha-D-mannosyl-(1-6)-2-O-((2-aminoethyl)phosphoryl)-alpha-D-mannosyl-(1-4)-alpha-D-glucosaminyl}-O-acyl-1-phosphatidyl-1D-myo-inositol [endoplasmic reticulum] | several | - | GPI11 | -
r_4709_2: GPI-anchor assembly, step 10 | phosphatidylethanolamine (1-16:1, 2-16:1) [endoplasmic reticulum membrane] + 6-O-alpha-D-mannosyl-(1-2)-{alpha-D-mannosyl-(1-2)-alpha-D-mannosyl-(1-6)-2-O-((2-aminoethyl)phosphoryl)-alpha-D-mannosyl-(1-4)-alpha-D-glucosaminyl}-O-acyl-1-phosphatidyl-1D-myo-inositol [endoplasmic reticulum] → diglyceride (1-16:1, 2-16:1) [endoplasmic reticulum membrane] + 6-O-alpha-D-mannosyl-(1-2)-{alpha-D-mannosyl-2-O-((2-aminoethyl)phosphoryl)-(1-2)-alpha-D-mannosyl-(1-6)-2-O-((2-aminoethyl)phosphoryl)-alpha-D-mannosyl-(1-4)-alpha-D-glucosaminyl}-O-acyl-1-phosphatidyl-1D-myo-inositol [endoplasmic reticulum] | several | - | GPI11 | -
r_3775: phosphatidylethanolamine (1-18:0, 2-16:1) transport, mitochondrial membrane-ER membrane | phosphatidylethanolamine (1-18:0, 2-16:1) [mitochondrial membrane] ⇌ phosphatidylethanolamine (1-18:0, 2-16:1) [endoplasmic reticulum membrane] | several | - | - | -
r_3741: phosphatidylethanolamine (1-18:0, 2-16:1) transport, ER membrane-lipid particle | phosphatidylethanolamine (1-18:0, 2-16:1) [endoplasmic reticulum membrane] ⇌ phosphatidylethanolamine (1-18:0, 2-16:1) [lipid particle] | several | - | - | -
r_3823_rvs: phosphatidylethanolamine (1-18:0, 2-16:1) transport, Golgi membrane-ER membrane | phosphatidylethanolamine (1-18:0, 2-16:1) [endoplasmic reticulum membrane] → phosphatidylethanolamine (1-18:0, 2-16:1) [Golgi membrane] | several | - | DRS2 | -
r_3823_fwd: phosphatidylethanolamine (1-18:0, 2-16:1) transport, Golgi membrane-ER membrane | phosphatidylethanolamine (1-18:0, 2-16:1) [Golgi membrane] → phosphatidylethanolamine (1-18:0, 2-16:1) [endoplasmic reticulum membrane] | several | - | DRS2 | -
r_3855: phosphatidylethanolamine (1-18:0, 2-16:1) transport, vacuolar membrane-ER membrane | phosphatidylethanolamine (1-18:0, 2-16:1) [vacuolar membrane] ⇌ phosphatidylethanolamine (1-18:0, 2-16:1) [endoplasmic reticulum membrane] | several | - | - | -
r_3887_fwd: phosphatidylethanolamine (1-18:0, 2-16:1) transport, ER membrane-cell envelope | phosphatidylethanolamine (1-18:0, 2-16:1) [endoplasmic reticulum membrane] → phosphatidylethanolamine (1-18:0, 2-16:1) [cell envelope] | several | - | DRS2 | -
r_3887_rvs: phosphatidylethanolamine (1-18:0, 2-16:1) transport, ER membrane-cell envelope | phosphatidylethanolamine (1-18:0, 2-16:1) [cell envelope] → phosphatidylethanolamine (1-18:0, 2-16:1) [endoplasmic reticulum membrane] | several | - | DRS2 | -
r_3999: phosphatidylethanolamine (1-18:0, 2-16:1) [endoplasmic reticulum membrane] SLIME rxn | phosphatidylethanolamine (1-18:0, 2-16:1) [endoplasmic reticulum membrane] → 0.284483 C18:0 chain [cytoplasm] + 0.254413 C16:1 chain [cytoplasm] + 0.718008 phosphatidylethanolamine backbone [endoplasmic reticulum membrane] | several | - | - | -
r_3776: phosphatidylethanolamine (1-18:1, 2-16:1) transport, mitochondrial membrane-ER membrane | phosphatidylethanolamine (1-18:1, 2-16:1) [mitochondrial membrane] ⇌ phosphatidylethanolamine (1-18:1, 2-16:1) [endoplasmic reticulum membrane] | several | - | - | -
r_3742: phosphatidylethanolamine (1-18:1, 2-16:1) transport, ER membrane-lipid particle | phosphatidylethanolamine (1-18:1, 2-16:1) [endoplasmic reticulum membrane] ⇌ phosphatidylethanolamine (1-18:1, 2-16:1) [lipid particle] | several | - | - | -
r_3824_rvs: phosphatidylethanolamine (1-18:1, 2-16:1) transport, Golgi membrane-ER membrane | phosphatidylethanolamine (1-18:1, 2-16:1) [endoplasmic reticulum membrane] → phosphatidylethanolamine (1-18:1, 2-16:1) [Golgi membrane] | several | - | DRS2 | -
r_3824_fwd: phosphatidylethanolamine (1-18:1, 2-16:1) transport, Golgi membrane-ER membrane | phosphatidylethanolamine (1-18:1, 2-16:1) [Golgi membrane] → phosphatidylethanolamine (1-18:1, 2-16:1) [endoplasmic reticulum membrane] | several | - | DRS2 | -
r_3856: phosphatidylethanolamine (1-18:1, 2-16:1) transport, vacuolar membrane-ER membrane | phosphatidylethanolamine (1-18:1, 2-16:1) [vacuolar membrane] ⇌ phosphatidylethanolamine (1-18:1, 2-16:1) [endoplasmic reticulum membrane] | several | - | - | -
r_3888_fwd: phosphatidylethanolamine (1-18:1, 2-16:1) transport, ER membrane-cell envelope | phosphatidylethanolamine (1-18:1, 2-16:1) [endoplasmic reticulum membrane] → phosphatidylethanolamine (1-18:1, 2-16:1) [cell envelope] | several | - | DRS2 | -
r_3888_rvs: phosphatidylethanolamine (1-18:1, 2-16:1) transport, ER membrane-cell envelope | phosphatidylethanolamine (1-18:1, 2-16:1) [cell envelope] → phosphatidylethanolamine (1-18:1, 2-16:1) [endoplasmic reticulum membrane] | several | - | DRS2 | -
r_4000: phosphatidylethanolamine (1-18:1, 2-16:1) [endoplasmic reticulum membrane] SLIME rxn | phosphatidylethanolamine (1-18:1, 2-16:1) [endoplasmic reticulum membrane] → 0.254413 C16:1 chain [cytoplasm] + 0.282467 C18:1 chain [cytoplasm] + 0.715992 phosphatidylethanolamine backbone [endoplasmic reticulum membrane] | several | - | - | -
r_3777: phosphatidylethanolamine (1-16:0, 2-18:1) transport, mitochondrial membrane-ER membrane | phosphatidylethanolamine (1-16:0, 2-18:1) [mitochondrial membrane] ⇌ phosphatidylethanolamine (1-16:0, 2-18:1) [endoplasmic reticulum membrane] | several | - | - | -
r_3743: phosphatidylethanolamine (1-16:0, 2-18:1) transport, ER membrane-lipid particle | phosphatidylethanolamine (1-16:0, 2-18:1) [endoplasmic reticulum membrane] ⇌ phosphatidylethanolamine (1-16:0, 2-18:1) [lipid particle] | several | - | - | -
r_3825_rvs: phosphatidylethanolamine (1-16:0, 2-18:1) transport, Golgi membrane-ER membrane | phosphatidylethanolamine (1-16:0, 2-18:1) [endoplasmic reticulum membrane] → phosphatidylethanolamine (1-16:0, 2-18:1) [Golgi membrane] | several | - | DRS2 | -
r_3825_fwd: phosphatidylethanolamine (1-16:0, 2-18:1) transport, Golgi membrane-ER membrane | phosphatidylethanolamine (1-16:0, 2-18:1) [Golgi membrane] → phosphatidylethanolamine (1-16:0, 2-18:1) [endoplasmic reticulum membrane] | several | - | DRS2 | -
r_3857: phosphatidylethanolamine (1-16:0, 2-18:1) transport, vacuolar membrane-ER membrane | phosphatidylethanolamine (1-16:0, 2-18:1) [vacuolar membrane] ⇌ phosphatidylethanolamine (1-16:0, 2-18:1) [endoplasmic reticulum membrane] | several | - | - | -
r_3889_fwd: phosphatidylethanolamine (1-16:0, 2-18:1) transport, ER membrane-cell envelope | phosphatidylethanolamine (1-16:0, 2-18:1) [endoplasmic reticulum membrane] → phosphatidylethanolamine (1-16:0, 2-18:1) [cell envelope] | several | - | DRS2 | -
r_3889_rvs: phosphatidylethanolamine (1-16:0, 2-18:1) transport, ER membrane-cell envelope | phosphatidylethanolamine (1-16:0, 2-18:1) [cell envelope] → phosphatidylethanolamine (1-16:0, 2-18:1) [endoplasmic reticulum membrane] | several | - | DRS2 | -
r_4001: phosphatidylethanolamine (1-16:0, 2-18:1) [endoplasmic reticulum membrane] SLIME rxn | phosphatidylethanolamine (1-16:0, 2-18:1) [endoplasmic reticulum membrane] → 0.256429 C16:0 chain [cytoplasm] + 0.282467 C18:1 chain [cytoplasm] + 0.718008 phosphatidylethanolamine backbone [endoplasmic reticulum membrane] | several | - | - | -
r_3778: phosphatidylethanolamine (1-16:1, 2-18:1) transport, mitochondrial membrane-ER membrane | phosphatidylethanolamine (1-16:1, 2-18:1) [mitochondrial membrane] ⇌ phosphatidylethanolamine (1-16:1, 2-18:1) [endoplasmic reticulum membrane] | several | - | - | -
r_3744: phosphatidylethanolamine (1-16:1, 2-18:1) transport, ER membrane-lipid particle | phosphatidylethanolamine (1-16:1, 2-18:1) [endoplasmic reticulum membrane] ⇌ phosphatidylethanolamine (1-16:1, 2-18:1) [lipid particle] | several | - | - | -
r_3826_rvs: phosphatidylethanolamine (1-16:1, 2-18:1) transport, Golgi membrane-ER membrane | phosphatidylethanolamine (1-16:1, 2-18:1) [endoplasmic reticulum membrane] → phosphatidylethanolamine (1-16:1, 2-18:1) [Golgi membrane] | several | - | DRS2 | -
r_3826_fwd: phosphatidylethanolamine (1-16:1, 2-18:1) transport, Golgi membrane-ER membrane | phosphatidylethanolamine (1-16:1, 2-18:1) [Golgi membrane] → phosphatidylethanolamine (1-16:1, 2-18:1) [endoplasmic reticulum membrane] | several | - | DRS2 | -
r_3858: phosphatidylethanolamine (1-16:1, 2-18:1) transport, vacuolar membrane-ER membrane | phosphatidylethanolamine (1-16:1, 2-18:1) [vacuolar membrane] ⇌ phosphatidylethanolamine (1-16:1, 2-18:1) [endoplasmic reticulum membrane] | several | - | - | -
r_3890_fwd: phosphatidylethanolamine (1-16:1, 2-18:1) transport, ER membrane-cell envelope | phosphatidylethanolamine (1-16:1, 2-18:1) [endoplasmic reticulum membrane] → phosphatidylethanolamine (1-16:1, 2-18:1) [cell envelope] | several | - | DRS2 | -
r_3890_rvs: phosphatidylethanolamine (1-16:1, 2-18:1) transport, ER membrane-cell envelope | phosphatidylethanolamine (1-16:1, 2-18:1) [cell envelope] → phosphatidylethanolamine (1-16:1, 2-18:1) [endoplasmic reticulum membrane] | several | - | DRS2 | -
r_4002: phosphatidylethanolamine (1-16:1, 2-18:1) [endoplasmic reticulum membrane] SLIME rxn | phosphatidylethanolamine (1-16:1, 2-18:1) [endoplasmic reticulum membrane] → 0.254413 C16:1 chain [cytoplasm] + 0.282467 C18:1 chain [cytoplasm] + 0.715992 phosphatidylethanolamine backbone [endoplasmic reticulum membrane] | several | - | - | -
r_3779: phosphatidylethanolamine (1-18:0, 2-18:1) transport, mitochondrial membrane-ER membrane | phosphatidylethanolamine (1-18:0, 2-18:1) [mitochondrial membrane] ⇌ phosphatidylethanolamine (1-18:0, 2-18:1) [endoplasmic reticulum membrane] | several | - | - | -
r_3745: phosphatidylethanolamine (1-18:0, 2-18:1) transport, ER membrane-lipid particle | phosphatidylethanolamine (1-18:0, 2-18:1) [endoplasmic reticulum membrane] ⇌ phosphatidylethanolamine (1-18:0, 2-18:1) [lipid particle] | several | - | - | -
r_3827_rvs: phosphatidylethanolamine (1-18:0, 2-18:1) transport, Golgi membrane-ER membrane | phosphatidylethanolamine (1-18:0, 2-18:1) [endoplasmic reticulum membrane] → phosphatidylethanolamine (1-18:0, 2-18:1) [Golgi membrane] | several | - | DRS2 | -
r_3827_fwd: phosphatidylethanolamine (1-18:0, 2-18:1) transport, Golgi membrane-ER membrane | phosphatidylethanolamine (1-18:0, 2-18:1) [Golgi membrane] → phosphatidylethanolamine (1-18:0, 2-18:1) [endoplasmic reticulum membrane] | several | - | DRS2 | -
r_3859: phosphatidylethanolamine (1-18:0, 2-18:1) transport, vacuolar membrane-ER membrane | phosphatidylethanolamine (1-18:0, 2-18:1) [vacuolar membrane] ⇌ phosphatidylethanolamine (1-18:0, 2-18:1) [endoplasmic reticulum membrane] | several | - | - | -
r_3891_fwd: phosphatidylethanolamine (1-18:0, 2-18:1) transport, ER membrane-cell envelope | phosphatidylethanolamine (1-18:0, 2-18:1) [endoplasmic reticulum membrane] → phosphatidylethanolamine (1-18:0, 2-18:1) [cell envelope] | several | - | DRS2 | -
r_3891_rvs: phosphatidylethanolamine (1-18:0, 2-18:1) transport, ER membrane-cell envelope | phosphatidylethanolamine (1-18:0, 2-18:1) [cell envelope] → phosphatidylethanolamine (1-18:0, 2-18:1) [endoplasmic reticulum membrane] | several | - | DRS2 | -
r_4003: phosphatidylethanolamine (1-18:0, 2-18:1) [endoplasmic reticulum membrane] SLIME rxn | phosphatidylethanolamine (1-18:0, 2-18:1) [endoplasmic reticulum membrane] → 0.284483 C18:0 chain [cytoplasm] + 0.282467 C18:1 chain [cytoplasm] + 0.746062 phosphatidylethanolamine backbone [endoplasmic reticulum membrane] | several | - | - | -
r_3780: phosphatidylethanolamine (1-18:1, 2-18:1) transport, mitochondrial membrane-ER membrane | phosphatidylethanolamine (1-18:1, 2-18:1) [mitochondrial membrane] ⇌ phosphatidylethanolamine (1-18:1, 2-18:1) [endoplasmic reticulum membrane] | several | - | - | -
r_3746: phosphatidylethanolamine (1-18:1, 2-18:1) transport, ER membrane-lipid particle | phosphatidylethanolamine (1-18:1, 2-18:1) [endoplasmic reticulum membrane] ⇌ phosphatidylethanolamine (1-18:1, 2-18:1) [lipid particle] | several | - | - | -
r_3828_rvs: phosphatidylethanolamine (1-18:1, 2-18:1) transport, Golgi membrane-ER membrane | phosphatidylethanolamine (1-18:1, 2-18:1) [endoplasmic reticulum membrane] → phosphatidylethanolamine (1-18:1, 2-18:1) [Golgi membrane] | several | - | DRS2 | -
r_3828_fwd: phosphatidylethanolamine (1-18:1, 2-18:1) transport, Golgi membrane-ER membrane | phosphatidylethanolamine (1-18:1, 2-18:1) [Golgi membrane] → phosphatidylethanolamine (1-18:1, 2-18:1) [endoplasmic reticulum membrane] | several | - | DRS2 | -
r_3860: phosphatidylethanolamine (1-18:1, 2-18:1) transport, vacuolar membrane-ER membrane | phosphatidylethanolamine (1-18:1, 2-18:1) [vacuolar membrane] ⇌ phosphatidylethanolamine (1-18:1, 2-18:1) [endoplasmic reticulum membrane] | several | - | - | -